Nicotinate and nicotinamide metabolism in Legionella lansingensis
Subsystem of 45067.5 (emmamglass/PATHGENN), a genome-scale metabolic model of Legionella lansingensis. It holds 17 reactions and 26 genes.
The model file names no subsystems; reactions are grouped by the subsystem or pathway that their identifiers have in BiGG, VMH, KEGG or MetaCyc, so a group may be only a fragment of its pathway.
Gene identifiers with a prefix, such as saga:M5M_19155, appear to be sequence matches in KEGG and can belong to other species.

1. L-Aspartate Oxidase (rxn20003_c), EC 1.4.3.16
   L-Aspartate + O2 -> Iminoaspartate + H2O2  (cytosol)
   Genes: llg:44548918_01719

2. Quinolinate Synthase (rxn20661_c), EC 2.5.1.72
   Glycerone-phosphate + Iminoaspartate -> Quinolinate + 2 H2O + Phosphate + H+  (cytosol)
   Genes: saga:M5M_19155 or llg:44548918_01720

3. Nad(P)(+) Transhydrogenase (B-Specific) (rxn32580_c), EC 1.6.1.1, 1.6.1.2, 1.6.1.3
   NAD + NADPH <-> NADH + NADP  (cytosol)
   Genes: llg:44548918_01643 or llg:44548918_01642 or llg:44548918_01644

4. 2,6-dihydroxypseudooxynicotinehydrolase (rxn07346_c), EC 3.7.1.-, 3.7.1.19
   2,6-Dihydroxypseudooxynicotine + H2O <-> 4-Methylaminobutyrate + 2,6-Dihydroxypyridine + H+  (cytosol)
   Genes: rop:ROP_27470

5. NAD diphosphatase (rxn38181_c), EC 3.6.1.22, 3.6.1.9
   H2O + NAD -> AMP + 2 H+ + Nicotinamide ribonucleotide  (cytosol)
   Genes: dja:HY57_07955

6. Nicotinamide ribonucleotide phosphohydrolase (rxn30860_c), EC 3.1.3.5
   Nicotinamide ribonucleotide + H2O <-> N-Ribosylnicotinamide + Phosphate  (cytosol)
   Genes: pcay:FRD00_28655 or mdv:C5Q96_06450 or llg:44548918_00989 or bana:BARAN1_0251

7. Atp:Nicotinamide-Nucleotide Adenylyltransferase, Nucleus (rxn35311_c), EC 2.7.7.1, 2.7.7.18
   ATP + Nicotinamide ribonucleotide <-> NAD + PPi  (cytosol)
   Genes: llg:44548918_01441 or vbc:C5Q97_19795 or llg:44548918_01107

8. Nicotinamide-D-ribonucleotide amidohydrolase (rxn01669_c), EC 3.5.1.42
   H2O + Nicotinamide ribonucleotide <-> NH3 + Nicotinate ribonucleotide  (cytosol)
   Genes: llg:44548918_00508 or llg:44548918_02202 or llg:44548918_00752

9. Nicotinate D-ribonucleotide phosphohydrolase (rxn02400_c), EC 3.1.3.5
   H2O + Nicotinate ribonucleotide -> Nicotinate D-ribonucleoside + Phosphate  (cytosol)
   Genes: pcay:FRD00_28655 or mdv:C5Q96_06450 or llg:44548918_00989 or bana:BARAN1_0251

10. Atp:Nicotinamide-Nucleotide Adenylyltransferase, Nucleus (rxn35310_c), EC 2.7.7.1, 2.7.7.18
   ATP + Nicotinate ribonucleotide -> Deamido-NAD + PPi  (cytosol)
   Genes: llg:44548918_01441 or vbc:C5Q97_19795 or llg:44548918_01107

11. Deamino-NAD+ nucleotidohydrolase (rxn02154_c), EC 3.6.1.22, 3.6.1.9
   H2O + Deamido-NAD <-> AMP + 2 H+ + Nicotinate ribonucleotide  (cytosol)
   Genes: dja:HY57_07955

12. Nicotinate Phosphoribosyltransferase (rxn31946_c), EC 2.4.2.11
   PPi + Nicotinate ribonucleotide <-> Niacin + PRPP  (cytosol)
   Genes: aaxa:NCTC10138_01451 or llg:44548918_01369

13. Nicotinamidase (rxn38280_c), EC 3.5.1.19, 3.5.1.4
   Nicotinamide + H2O <-> NH3 + Niacin  (cytosol)
   Genes: llg:44548918_01370

14. Nad(+) Synthase (Glutamine-Hydrolysing) (rxn33083_c), EC 6.3.5.1
   H2O + ATP + L-Glutamine + Deamido-NAD -> NAD + PPi + AMP + L-Glutamate + 2 H+  (cytosol)
   Genes: lhk:LHK_01269 or llg:44548918_01810

15. 6-hydroxy-3-succinoylpyridine hydrolase (rxn16314_c), EC 3.7.1.-
   4-(6-Hydroxypyridin-3-yl)-4-oxobutanoate + H2O <-> 4-Oxobutanoate + 2,5-Dihydroxypyridine  (cytosol)
   Genes: ppuh:B479_02405

16. Rxnbwi-19.X (rxn38696_c), EC 2.7.1.23
   ATP + NAD <-> NADP + ADP + H+  (cytosol)
   Genes: llg:44548918_02563

17. N-Formylmaleamic Acid Amidohydrolase (rxn12748_c), EC 3.5.1.106
   N-Formyl maleamic acid + H2O <-> Maleamate + Formate + H+  (cytosol)
   Genes: sng:SNE_A16390